Terpenoid backbone biosynthesis - Buchnera aphidicola Bp (Baizongia pistaciae)
KEGG pathway bab00900
Organism: Buchnera aphidicola Bp (Baizongia pistaciae) (Prokaryotes > Bacteria > Enterobacteria > Buchnera)
The steps and any description are KEGG's general ones. This genome's genes are matched to them by orthology.
Class: Metabolism > Metabolism of terpenoids and polyketides

Terpenoids, also known as isoprenoids, are a large class of natural products consisting of isoprene (C5) units. There are two biosynthetic pathways, the mevalonate pathway and the non-mevalonate pathway or the MEP/DOXP pathway, for the terpenoid building blocks: isopentenyl diphosphate (IPP) and dimethylallyl diphosphate (DMAPP). The action of prenyltransferases then generates higher-order building blocks: geranyl diphosphate (GPP), farsenyl diphosphate (FPP), and geranylgeranyl diphosphate (GGPP), which are the precursors of monoterpenoids (C10), sesquiterpenoids (C15), and diterpenoids (C20), respectively. Condensation of these building blocks gives rise to the precursors of sterols (C30) and carotenoids (C40). The MEP/DOXP pathway is absent in higher animals and fungi, but in green plants the MEP/DOXP and mevalonate pathways co-exist in separate cellular compartments. The MEP/DOXP pathway, operating in the plastids, is responsible for the formation of essential oil monoterpenes and linalyl acetate, some sesquiterpenes, diterpenes, and carotenoids and phytol. The mevalonate pathway, operating in the cytosol, gives rise to triterpenes, sterols, and most sesquiterpenes.

Reactions:
* 1-Hydroxy-2-methyl-2-butenyl 4-diphosphate => Isopentenyl diphosphate. 1-Hydroxy-2-methyl-2-butenyl 4-diphosphate + 2 Reduced ferredoxin + 2 H+ <=> Isopentenyl diphosphate + 2 Oxidized ferredoxin + H2O (R05884, EC 1.17.7.4). Catalysed by 4-hydroxy-3-methylbut-2-en-1-yl diphosphate reductase: lytB (bbp_137).
* 1-Hydroxy-2-methyl-2-butenyl 4-diphosphate => Dimethylallyl diphosphate. Dimethylallyl diphosphate + 2 Oxidized ferredoxin + H2O <=> 1-Hydroxy-2-methyl-2-butenyl 4-diphosphate + 2 Reduced ferredoxin + 2 H+ (R08210, EC 1.17.7.4). Catalysed by 4-hydroxy-3-methylbut-2-en-1-yl diphosphate reductase: lytB.
* trans,trans-Farnesyl diphosphate => di-trans,poly-cis-Undecaprenyl diphosphate. trans,trans-Farnesyl diphosphate + 8 Isopentenyl diphosphate <=> di-trans,poly-cis-Undecaprenyl diphosphate + 8 Diphosphate (R06447, EC 2.5.1.31). Catalysed by undecaprenyl diphosphate synthase: uppS (bbp_218).
